Generated by homology with MetaCyc database (JunGeng/Microbiota-D3): pyrimidine deoxyribonucleotides de novo biosynthesis III
Organism: Fusobacterium periodonticum
4 reactions and 3 genes.

- dUTP + H2O -> dUMP + diphosphate + H+ in the system. dUTP diphosphatase;dUTP pyrophosphohydrolase;deoxyuridine 5'-triphosphate nucleotidohydrolase;deoxyuridine triphosphatase (EC 3.6.1.23, 3.6.1.9), encoded by WP_005969265.1. Rhea 10249; KEGG R02100.
- ATP + dTDP -> ADP + dTTP in the system. dTDP kinase (EC 2.7.4.6), encoded by WP_081585605.1. Rhea 27683; KEGG R02093.
- CDP + Red-Thioredoxin -> dCDP + Ox-Thioredoxin + H2O in the system. CDP reductase (EC 1.17.4.1), encoded by WP_008793910.1. Rhea 28040; KEGG R02024.
- ATP + dCDP -> ADP + dCTP in the system. dCDP kinase (EC 2.7.4.6), encoded by WP_081585605.1. Rhea 27679; KEGG R02326.

Genes: WP_005969265.1, WP_081585605.1, WP_008793910.1